G61_carveme (liaochen1988/Deep_learning_metabolomics_Sergei), a genome-scale metabolic model of an organism or community that the file does not name: subsystems with one or two reactions
The model file names no subsystems; reactions are grouped by the subsystem or pathway that their identifiers have in BiGG, VMH, KEGG or MetaCyc, so a group may be only a fragment of its pathway.

Pantothenate and CoA biosynthesis
1. 2-dehydropantoate formaldehyde-lyase (3-methyl-2-oxobutanoate-forming), EC 2.1.2.11, 4.1.2.12
   2-Dehydropantoate ⇌ 3-Methyl-2-oxobutanoate + Formaldehyde  (cytosol)

Cofactor and Prosthetic Group Biosynthesis, Thiamine Metabolism
1. 4 hydroxy benzyl alcohol dehydrogenase
   4-Hydroxy-benzyl alcohol + NAD+ ⇌ 4-Hydroxybenzaldehyde + H+ + NADH  (cytosol)

Purine metabolism (De novo)
1. Phosphoribosylaminoimidazole carboxylase  ATP dependent
   5-amino-1-(5-phospho-D-ribosyl)imidazole + ATP + CO2 + H2O → 5-amino-1-(5-phospho-D-ribosyl)imidazole-4-carboxylate + ADP + 2 H+ + Phosphate  (cytosol)
   Genes: GCOGNHGI_01605 and GCOGNHGI_01606

Glycerolipid metabolism
1. Alcohol dehydrogenase  glycerol  NADP, EC 1.1.1.2, 1.1.1.21, 1.1.1.372, 1.1.1.72
   D-Glyceraldehyde + H+ + NADPH ⇌ Glycerol + NADP+  (cytosol)
   Genes: GCOGNHGI_01143 or GCOGNHGI_01325
2. Dihydroxyacetone kinase, EC 2.7.1.29
   ATP + Dihydroxyacetone → ADP + Dihydroxyacetone phosphate + H+  (cytosol)
   Genes: GCOGNHGI_02025

Purine metabolism
1. Allantoin transport in via proton symport
   Allantoin [extracellular space] + H+ [extracellular space] → Allantoin [cytosol] + H+ [cytosol]

ATP-driven transport
1. L-arginine transport via ABC system, EC 3.6.3.21
   L-Arginine [extracellular space] + ATP [cytosol] + H2O [cytosol] → ADP [cytosol] + L-Arginine [cytosol] + H+ [cytosol] + Phosphate [cytosol]
   Genes: GCOGNHGI_01670 and GCOGNHGI_01674
2. L-threonine transport via ABC system
   ATP [cytosol] + H2O [cytosol] + L-Threonine [extracellular space] → ADP [cytosol] + H+ [cytosol] + Phosphate [cytosol] + L-Threonine [cytosol]
   Genes: GCOGNHGI_01510 and GCOGNHGI_01511 and GCOGNHGI_01512 and GCOGNHGI_01513 and GCOGNHGI_01514

Cell Envelope Biosynthesis, Cellulose Metabolism
1. Cellulose synthase  UDP forming
   H2O [cytosol] + 4 UDPglucose [cytosol] → Cellulose (n=4 repeating units) [periplasm] + 4 H+ [cytosol] + 4 UDP [cytosol]

Cellulose Metabolism
1. Cellobiose phosphorylase, EC 2.4.1.20
   Cellobiose + Phosphate ⇌ D-Glucose 1-phosphate + D-Glucose  (cytosol)
   Genes: GCOGNHGI_01505

Secondary transporters
1. Chorismate transport inout via proton symport
   Chorismate [extracellular space] + H+ [extracellular space] → Chorismate [cytosol] + H+ [cytosol]
2. D sorbitol transport in via proton symport
   H+ [extracellular space] + D-Sorbitol [extracellular space] → H+ [cytosol] + D-Sorbitol [cytosol]

Alternate Carbon and Nitrogen source, D Amino acids Metabolism
1. D Amino acid dehydrogenase  D met
   FAD + H2O + D-Methionine → 2-keto-4-methylthiobutyrate + FADH2 + Ammonium  (cytosol)

One carbon pool by folate
1. Dihydrofolate reductase (NAD+), EC 1.5.1.3
   7,8-Dihydrofolate + H+ + NADH → NAD+ + 5,6,7,8-Tetrahydrofolate  (cytosol)

Folate biosynthesis
1. Dihydroneopterin aldolase
   Dihydroneopterin → 2 Amino 4 hydroxy 6 hydroxymethyl 7 8 dihydropteridine + Glycolaldehyde  (cytosol)
   Genes: GCOGNHGI_01473
2. PABB, EC 2.6.1.85
   Chorismate + Ammonium → 4-amino-4-deoxychorismate + H2O  (cytosol)

Pyrimidine metabolism
1. DUTP:cytidine 5'-phosphotransferase, EC 2.7.1.48
   Cytidine + DUTP ⇌ CMP + DUDP + H+  (cytosol)

Phosphate and sulfur
1. FMN dependent monooxygenase  ethanesulfonate
   Ethanesulfonate + Flavin mononucleotide reduced C17H21N4O9P + O2 → Acetaldehyde + FMN C17H19N4O9P + H2O + H+ + Sulfite  (cytosol)
2. FmnRD dependent monooxygenase  methanesulfonate
   Flavin mononucleotide reduced C17H21N4O9P + Methanesulfonate + O2 → Formaldehyde + FMN C17H19N4O9P + H2O + H+ + Sulfite  (cytosol)

Iron uptake and metabolism
1. Ferripyoverdine complex formation  P putida KT2440 specific
   Iron (Fe3+) + Pyoverdine P putida specific ⇌ Ferrypyoverdine P putida KT2440 specific  (extracellular space)
   Genes: none (spontaneous)

Membrane bioenergetics
1. FMN reductase  NADPH dependent
   FMN C17H19N4O9P + H+ + NADPH → Flavin mononucleotide reduced C17H21N4O9P + NADP+  (cytosol)
   Genes: GCOGNHGI_00481

Galactose metabolism
1. Galactose 1 phosphate uridylyltransferase, EC 2.7.7.10, 2.7.7.64
   Alpha-D-Galactose 1-phosphate + H+ + UTP ⇌ Diphosphate + UDPgalactose  (cytosol)
   Genes: GCOGNHGI_01915
2. Raffinose galactohydrolase, EC 3.2.1.22
   H2O + Raffinose → D-Galactose + Sucrose  (cytosol)
   Genes: GCOGNHGI_01069

Lipid Metabolism
1. Transport by Glut-5 Transporter into Extracellular Space
   D-Glucarate [extracellular space] ⇌ D-Glucarate [cytosol]
2. NAD diphosphatase, peroxisomal
   H2O + NAD+ ⇌ AMP + NMN + 2 H+  (cytosol)

Alternate Carbon, Ascorbate and Aldarate Metabolism
1. Glucoronate dehydrogenase
   D-Glucuronate + H2O + NAD+ ⇌ D-Glucarate + 2 H+ + NADH  (cytosol)

Glucan Metabolism
1. Glucan hydrolysis by beta-1,4- and beta-1,3 glucosidase
   Beta-1,3/1,4-glucan (Barley, n=4, Glc beta1->3,4 Glc) + 3 H2O → 4 D-Glucose  (cytosol)
   Genes: GCOGNHGI_00376 or GCOGNHGI_00383
2. Glucan hydrolysis by beta-1,4- and beta-1,3 glucosidase
   Beta-1,3/1,4-glucan (Barley, n=6, Glc beta1->3,4 Glc) + 5 H2O → 6 D-Glucose  (cytosol)
   Genes: GCOGNHGI_00376 or GCOGNHGI_00383

Glutamate metabolism
1. Glutamate dehydrogenase (NADP), EC 1.4.1.13, 1.4.1.3, 1.4.1.4
   L-Glutamate + H2O + NADP+ ⇌ 2-Oxoglutarate + H+ + NADPH + Ammonium  (cytosol)
   Genes: GCOGNHGI_01051
2. Glutaminase, EC 1.4.1.13, 1.4.7.1, 3.5.1.2, 3.5.1.38, 4.3.3.6, 6.3.4.2, 6.3.5.2, 6.3.5.4, 6.3.5.5
   L-Glutamine + H2O → L-Glutamate + Ammonium  (periplasm)
   Genes: GCOGNHGI_01098

DGLU transport
1. D glutamate transport in via proton symport
   D-Glutamate [extracellular space] + H+ [extracellular space] → D-Glutamate [cytosol] + H+ [cytosol]

Carbohydrate Metabolism
1. Aldose 1-epimerase, EC 5.1.3.3
   Alpha D-glucose ⇌ D-Glucose  (cytosol)
   Genes: GCOGNHGI_00243

Butanoate metabolism
1. HCO3 equilibration reaction, EC 4.2.1.1
   CO2 + H2O ⇌ H+ + Bicarbonate  (cytosol)
   Genes: none (spontaneous)

Fructose and mannose metabolism
1. ID6P
   D-Fructose 6-phosphate + ITP → D-Fructose 1,6-bisphosphate + H+ + IDP  (cytosol)
2. D sorbitol dehydrogenase  D fructose producing, EC 1.1.1.14, 1.1.1.15
   NAD+ + D-Sorbitol → D-Fructose + H+ + NADH  (cytosol)
   Genes: GCOGNHGI_01381

Lipids
1. B-ketoacyl synthetase (n-C14:0), EC 2.3.1.41
   Acetyl-CoA + 17 H+ + 6 Malonyl CoA + 12 NADPH → 6 CO2 + 7 CoA + 5 H2O + 12 NADP+ + Tetradecanoate (n-C14:0)  (cytosol)
   Genes: GCOGNHGI_01754

Fatty acid elongation
1. B-ketoacyl synthetase (palmitate, n-C16:0), EC 2.3.1.41, 2.3.1.85
   Acetyl-CoA + 20 H+ + 7 Malonyl CoA + 14 NADPH → 7 CO2 + 8 CoA + 6 H2O + Hexadecanoate (n-C16:0) + 14 NADP+  (cytosol)
   Genes: GCOGNHGI_01754

Laminarine Metabolism
1. Laminaribiase
   H2O + Laminaribiose → 2 D-Glucose  (cytosol)
   Genes: GCOGNHGI_00376 or GCOGNHGI_00383

Cysteine and methionine metabolism
1. METRR
   L-Methionine ⇌ D-Methionine  (cytosol)

Cofactor and Prosthetic Group Metabolism
1. NAD kinase
   ATP + NAD+ → ADP + NADP+ + H+  (cytosol)
2. Hydrogen peroxide reductase (thioredoxin), EC 1.11.1.15, 1.11.1.16
   Hydrogen peroxide + Reduced thioredoxin → 2 H2O + Oxidized thioredoxin  (cytosol)
   Genes: GCOGNHGI_00013 or GCOGNHGI_01933

NAD Metabolism
1. Nicotinate-mononucleotide adenylyltransferase, EC 6.3.5.1
   ATP + Deamino-NAD+ + L-Glutamine + H2O → AMP + L-Glutamate + H+ + NAD+ + Diphosphate  (cytosol)
   Genes: GCOGNHGI_00105

Nicotinate and nicotinamide metabolism
1. NAPRTase (rev), EC 2.4.2.11
   H+ + Nicotinate + 5-Phospho-alpha-D-ribose 1-diphosphate ⇌ Nicotinate D-ribonucleotide + Diphosphate  (cytosol)
   Genes: GCOGNHGI_01284

Biomass and maintenance functions
1. Nucleoside-triphosphatase (ATP), EC 3.6.1.15, 3.6.1.3, 3.6.1.5, 3.6.1.8, 3.6.3.1, 3.6.3.10, 3.6.3.11, 3.6.3.12, 3.6.3.14, 3.6.3.15, 3.6.3.16, 3.6.3.17, 3.6.3.18, 3.6.3.19, 3.6.3.2, 3.6.3.20, 3.6.3.21, 3.6.3.22, 3.6.3.23, 3.6.3.24, 3.6.3.25, 3.6.3.26, 3.6.3.27, 3.6.3.28, 3.6.3.29, 3.6.3.3, 3.6.3.30, 3.6.3.31, 3.6.3.32, 3.6.3.33, 3.6.3.34, 3.6.3.35, 3.6.3.36, 3.6.3.37, 3.6.3.38, 3.6.3.39, 3.6.3.4, 3.6.3.40, 3.6.3.41, 3.6.3.42, 3.6.3.43, 3.6.3.44, 3.6.3.46, 3.6.3.47, 3.6.3.48, 3.6.3.49, 3.6.3.5, 3.6.3.50, 3.6.3.51, 3.6.3.52, 3.6.3.53, 3.6.3.54, 3.6.3.6, 3.6.3.7, 3.6.3.8, 3.6.3.9, 3.6.4.1, 3.6.4.10, 3.6.4.11, 3.6.4.12, 3.6.4.13, 3.6.4.2, 3.6.4.3, 3.6.4.4, 3.6.4.5, 3.6.4.6, 3.6.4.7, 3.6.4.8, 3.6.4.9
   ATP + H2O → ADP + H+ + Phosphate  (cytosol)
   Genes: GCOGNHGI_00455
2. ATP maintenance requirement, EC 3.6.1.15, 3.6.1.3, 3.6.1.5
   ATP + H2O → ADP + H+ + Phosphate  (cytosol)

Valine, leucine and isoleucine degradation
1. 2-oxoisovalerate dehydrogenase (acylating; 4-methyl-2-oxopentaoate), EC 1.2.1.25
   4-Methyl-2-oxopentanoate + CoA + NAD+ ⇌ CO2 + Isovaleryl-CoA + NADH  (cytosol)
   Genes: GCOGNHGI_00060
2. 2-oxoisovalerate dehydrogenase (acylating; 3-methyl-2-oxobutanoate), EC 1.2.1.25
   3-Methyl-2-oxobutanoate + CoA + NAD+ → CO2 + Isobutyryl-CoA + NADH  (cytosol)
   Genes: GCOGNHGI_00060

Calvin cycle/Pentose phosphate pathway
1. Phosphoketolase (fructose-6-phosphate utilizing)
   D-Fructose 6-phosphate + Phosphate → Acetyl phosphate + D-Erythrose 4-phosphate + H2O  (cytosol)

Propanoate metabolism
1. Propionyl-CoA carboxylase, EC 6.4.1.3
   ATP + Bicarbonate + Propanoyl-CoA → ADP + H+ + (S)-Methylmalonyl-CoA + Phosphate  (cytosol)
   Genes: GCOGNHGI_01315

Nucleotides and nucleic acids
1. Phosphoribosylaminoimidazole synthetase, EC 6.3.3.1
   ATP + 2-(Formamido)-N1-(5-phospho-D-ribosyl)acetamidine → ADP + 5-amino-1-(5-phospho-D-ribosyl)imidazole + H+ + Phosphate  (cytosol)
   Genes: GCOGNHGI_01610

Translation
1. Pseudouridylate synthase
   Alpha-D-Ribose 5-phosphate + Uracil → H2O + Pseudouridine 5 phosphate  (cytosol)
   Genes: GCOGNHGI_00299

PHAs Metabolism
1. R  Hydroxyacyl CoANADP oxidoreductase
   3-Oxododecanoyl-CoA + H+ + NADPH ⇌ (R)-3-Hydroxydodecanoyl-CoA + NADP+  (cytosol)
2. 3 hydroxyacyl Coa dehydratase   3R  3 hydroxydodecanoyl CoA
   (R)-3-Hydroxydodecanoyl-CoA ⇌ Trans-Dodec-2-enoyl-CoA + H2O  (cytosol)

Glycine, serine and threonine metabolism
1. Serine racemase, EC 5.1.1.10, 5.1.1.18
   L-Serine ⇌ D-Serine  (cytosol)

Thiamine metabolism
1. Thiamin phosphatase, EC 3.1.3.2
   H2O + Thiamin monophosphate → Phosphate + Thiamin  (cytosol)
2. Thiaminase, EC 3.5.99.2
   H2O + Thiamin → 4-Amino-5-hydroxymethyl-2-methylpyrimidine + 4-Methyl-5-(2-hydroxyethyl)-thiazole + H+  (cytosol)
   Genes: GCOGNHGI_00075

Tryptophan metabolism
1. Tryptophan transaminase, EC 2.6.1.27
   2-Oxoglutarate + L-Tryptophan ⇌ L-Glutamate + Indolepyruvate  (cytosol)
   Genes: GCOGNHGI_01327

Amino sugar and nucleotide sugar metabolism
1. UAGHD
   H+ + NADH + UDP-N-acetyl-3-O-(1-carboxyvinyl)-D-glucosamine → NAD+ + UDP-N-acetylmuramate  (cytosol)

Ubiquinone and other terpenoid-quinone biosynthesis
1. 2 succinyl 6 hydroxy 2 4 cyclohexadiene 1 carboxylate synthase, EC 2.2.1.9, 2.5.1.64, 4.1.1.71, 4.1.3.-, 4.2.99.20
   2-Oxoglutarate + H+ + Isochorismate ⇌ 2-Succinyl-6-hydroxy-2,4-cyclohexadiene-1-carboxylate + CO2 + Pyruvate  (cytosol)

Coenzymes and prosthetic groups
1. 4 amino 5 hydroxymethyl 2 methylpyrimidine synthetase
   5-amino-1-(5-phospho-D-ribosyl)imidazole + H2O → 4-Amino-5-hydroxymethyl-2-methylpyrimidine + Glycolaldehyde + 0.5 O2 + Phosphate  (cytosol)

Histidine metabolism
1. Phosphoribosylpyrophosphate synthetase, EC 2.7.6.1
   ATP + Alpha-D-Ribose 5-phosphate ⇌ AMP + H+ + 5-Phospho-alpha-D-ribose 1-diphosphate  (cytosol)